Pathway: Metabolic pathways - Sphingomonas bisphenolicum (part 8 of 8)
KEGG pathway sbin01100
Organism: Sphingomonas bisphenolicum (Prokaryotes > Bacteria > Alphaproteobacteria > Sphingomonas)
Derived from the reference map by orthology, which does not show that the pathway is active here.

[Further reactions]
R-S-Cysteinylglycine <=> S-Substituted L-cysteine. R-S-Cysteinylglycine + H2O <=> S-Substituted L-cysteine + Glycine (R04951, EC 3.4.11.1, 3.4.11.2). Catalysed by leucyl aminopeptidase: pepA, SBA_ch1_20790; aminopeptidase N: pepN_1.
Glutathione disulfide <=> Glutathione. 2 Glutathione + NADP+ <=> Glutathione disulfide + NADPH + H+ (R00115, EC 1.8.1.7). Catalysed by glutathione reductase (NADPH): SBA_ch1_24810.
Glutathione disulfide <=> Glutathione. Hydrogen peroxide + 2 Glutathione <=> Glutathione disulfide + 2 H2O (R00274, EC 1.11.1.9). Catalysed by glutathione peroxidase: btuE (SBA_ch1_18280).
Glutathione disulfide <=> Glutathione. 2 Glutathione + ROOH <=> Glutathione disulfide + H2O + ROH (R12578, EC 1.11.1.27). Catalysed by glutaredoxin/glutathione-dependent peroxiredoxin: SBA_ch1_24500.
L-Fucose <=> L-Fucono-1,5-lactone. L-Fucose + NAD+ <=> L-Fucono-1,5-lactone + NADH + H+ (R08926, EC 1.1.1.122). Catalysed by D-threo-aldose 1-dehydrogenase: SBA_ch2_2730, SBA_ch2_3040.
L-Fucono-1,5-lactone <=> L-Fuconate. L-Fucono-1,5-lactone + H2O <=> L-Fuconate (R10689, EC 3.1.1.120). Catalysed by L-fucono-1,5-lactonase: SBA_ch2_3050.
Nitroalkane <=> Nitrite. Ethylnitronate + Oxygen + Reduced FMN <=> Acetaldehyde + Nitrite + FMN + H2O (R00025, EC 1.13.12.16). Catalysed by nitronate monooxygenase: SBA_ch1_25760, SBA_ch1_33550, SBA_pBAR2_080, SBA_pBAR2_140.
Peptide <=> L-Proline. Peptide + H2O <=> L-Proline + Peptide (R00135, EC 3.4.11.5). Catalysed by proline iminopeptidase: pip1 (SBA_ch1_03280).
(R)-Malate <=> Pyruvate. (R)-Malate + NAD+ <=> Pyruvate + CO2 + NADH + H+ (R00215, EC 1.1.1.83). Catalysed by tartrate dehydrogenase/decarboxylase / D-malate dehydrogenase: SBA_ch2_7080.
4-Carboxy-4-hydroxy-2-oxoadipate <=> Oxaloacetate. 4-Carboxy-4-hydroxy-2-oxoadipate <=> Oxaloacetate + Pyruvate (R00350, EC 4.1.3.17). Catalysed by 4-hydroxy-4-methyl-2-oxoglutarate aldolase: fldZ.
4-Hydroxy-2-oxoglutarate <=> Glyoxylate. 4-Hydroxy-2-oxoglutarate <=> Pyruvate + Glyoxylate (R00470, EC 4.1.3.42). Catalysed by 2-dehydro-3-deoxyphosphogluconate aldolase / (4S)-4-hydroxy-2-oxoglutarate aldolase: SBA_ch1_33290.
L-Asparagine <=> L-Aspartate. L-Asparagine + H2O <=> L-Aspartate + Ammonia (R00485, EC 3.5.1.1). Catalysed by L-asparaginase: aspG (SBA_ch1_35370).
L-Asparagine <=> L-Aspartate. ATP + L-Aspartate + L-Glutamine + H2O <=> AMP + Diphosphate + L-Asparagine + L-Glutamate (R00578, EC 6.3.5.4). Catalysed by asparagine synthase (glutamine-hydrolysing): SBA_ch1_32420.
ITP <=> IMP. ITP + H2O <=> IMP + Diphosphate (R00720, EC 3.6.1.66). Catalysed by XTP/dITP diphosphohydrolase: SBA_ch1_13420; nucleoside triphosphate diphosphatase: mazG.
ITP <=> IDP. ATP + IDP <=> ADP + ITP (R00722, EC 2.7.4.6). Catalysed by nucleoside-diphosphate kinase: ndk.
Ethanol <=> Acetaldehyde. Ethanol + NADP+ <=> Acetaldehyde + NADPH + H+ (R00746, EC 1.1.1.2). Catalysed by alcohol dehydrogenase (NADP+): yahK (SBA_ch1_26790).
Ethanol <=> Acetaldehyde. Ethanol + NAD+ <=> Acetaldehyde + NADH + H+ (R00754, EC 1.1.1.1). Catalysed by S-(hydroxymethyl)glutathione dehydrogenase / alcohol dehydrogenase: SBA_ch1_21450, adhC.
D-Sorbitol <=> D-Fructose. D-Sorbitol + NAD+ <=> D-Fructose + NADH + H+ (R00875, EC 1.1.1.-). Catalysed by galactitol 2-dehydrogenase / sorbitol dehydrogenase: SBA_ch2_2030.
ADP-ribose <=> D-Ribose 5-phosphate. ADP-ribose + H2O <=> AMP + D-Ribose 5-phosphate (R01054, EC 3.6.1.13, 3.6.1.-). Catalysed by ADP-ribose diphosphatase: SBA_ch1_14370.
Butanal <=> Butanoyl-CoA. Butanal + CoA + NAD+ <=> Butanoyl-CoA + NADH + H+ (R01172, EC 1.2.1.10). Catalysed by acetaldehyde dehydrogenase: mhpF.
Acyl-[acyl-carrier protein] <=> trans-2,3-Dehydroacyl-[acyl-carrier protein]. Acyl-[acyl-carrier protein] + NADP+ <=> trans-2,3-Dehydroacyl-[acyl-carrier protein] + NADPH + H+ (R01404, EC 1.3.1.10). Catalysed by enoyl-[acyl-carrier protein] reductase I: fabI-2.
1,4-beta-D-Xylan <=> D-Xylose. D-Xylose + 1,4-beta-D-Xylan <=> 1,4-beta-D-Xylan + H2O (R01433, EC 3.2.1.37). Catalysed by xylan 1,4-beta-xylosidase: xynB2 (SBA_ch2_4880), SBA_ch2_7620, SBA_ch2_7650.
D-Xylose <=> D-Xylonolactone. D-Xylose + NAD+ <=> D-Xylonolactone + NADH + H+ (R01429, EC 1.1.1.175). Catalysed by D-xylose 1-dehydrogenase: xylB (SBA_ch1_21020).
D-Xylonolactone <=> D-Xylonate. D-Xylonolactone + H2O <=> D-Xylonate (R02427, EC 3.1.1.110). Catalysed by xylono-1,5-lactonase: SBA_ch1_01320, xylC (SBA_ch1_21010).
D-Xylonate <=> 2-Dehydro-3-deoxy-D-xylonate. D-Xylonate <=> 2-Dehydro-3-deoxy-D-xylonate + H2O (R02429, EC 4.2.1.82). Catalysed by xylonate dehydratase: ilvD_1 (SBA_ch1_35810).
Cob(I)alamin <=> Cobamide coenzyme. ATP + Cob(I)alamin <=> Triphosphate + Cobamide coenzyme (R01492, EC 2.5.1.17). Catalysed by cob(I)alamin adenosyltransferase: SBA_ch1_01010; cob(I)alamin adenosyltransferase: cobO.
Pyridoxal <=> Pyridoxamine. Pyridoxamine + H2O + Oxygen <=> Pyridoxal + Ammonia + Hydrogen peroxide (R01710, EC 1.4.3.5). Catalysed by pyridoxamine 5'-phosphate oxidase: pdxH.
Pyridoxal <=> Pyridoxine. Pyridoxine + Oxygen <=> Pyridoxal + Hydrogen peroxide (R01711, EC 1.4.3.5). Catalysed by pyridoxamine 5'-phosphate oxidase: pdxH.
(R)-S-Lactoylglutathione <=> (R)-Lactate. (R)-S-Lactoylglutathione + H2O <=> Glutathione + (R)-Lactate (R01736, EC 3.1.2.6). Catalysed by hydroxyacylglutathione hydrolase: SBA_ch1_07930, gloB (SBA_ch1_08010).
O-Acetyl-L-homoserine <=> L-Homoserine. Acetyl-CoA + L-Homoserine <=> CoA + O-Acetyl-L-homoserine (R01776, EC 2.3.1.31). Catalysed by homoserine O-acetyltransferase/O-succinyltransferase: metX.
Quinate <=> 3-Dehydroquinate. Quinate + NAD+ <=> 3-Dehydroquinate + NADH + H+ (R01872, EC 1.1.1.24). Catalysed by quinate/shikimate dehydrogenase (NAD+): aroE_1, aroE_2.
Quinate <=> 3-Dehydroquinate. Quinate + PQQ <=> PQQH2 + 3-Dehydroquinate (R01873, EC 1.1.5.8). Catalysed by quinate dehydrogenase (quinone): gcd-1_1, gcd-1_2.
Imidazole-4-acetaldehyde <=> Imidazole-4-acetate. Imidazole-4-acetaldehyde + NAD+ + H2O <=> Imidazole-4-acetate + NADH + H+ (R04065, EC 1.2.1.3). Catalysed by aldehyde dehydrogenase (NAD+): SBA_ch1_19020, SBA_ch1_21270, SBA_ch2_0070, SBA_ch2_1810, SBA_ch2_5360, SBA_ch2_6300, SBA_ch2_6330, SBA_ch2_7050, SBA_ch2_7790.
N-Methylhistamine <=> Methylimidazole acetaldehyde. N-Methylhistamine + H2O + Oxygen <=> Methylimidazole acetaldehyde + Ammonia + Hydrogen peroxide (R04674, EC 1.4.3.4). Catalysed by monoamine oxidase: SBA_ch1_00390.
Nicotinamide D-ribonucleotide <=> NAD+. NAD+ + H2O <=> AMP + Nicotinamide D-ribonucleotide (R00103, EC 3.6.1.22, 3.6.1.9). Catalysed by NAD+ diphosphatase: SBA_ch1_08200; nucleoside triphosphate diphosphatase: mazG.
Nicotinamide D-ribonucleotide <=> NAD+. ATP + Nicotinamide D-ribonucleotide <=> Diphosphate + NAD+ (R00137, EC 2.7.7.18). Catalysed by nicotinate-nucleotide adenylyltransferase: nadD.
Nicotinamide D-ribonucleotide <=> Nicotinate D-ribonucleotide. Nicotinamide D-ribonucleotide + H2O <=> Nicotinate D-ribonucleotide + Ammonia (R02322, EC 3.5.1.42). Catalysed by nicotinamide-nucleotide amidase: cinA_1 (SBA_ch1_23480), cinA_2 (SBA_ch1_27640).
L-Rhamnofuranose <=> L-Rhamnono-1,4-lactone. L-Rhamnofuranose + NAD+ <=> L-Rhamnono-1,4-lactone + NADH + H+ (R03942, EC 1.1.1.173). Catalysed by L-rhamnose 1-dehydrogenase: SBA_ch1_06520.
L-Rhamnonate <=> 2-Dehydro-3-deoxy-L-rhamnonate. L-Rhamnonate <=> 2-Dehydro-3-deoxy-L-rhamnonate + H2O (R03774, EC 4.2.1.90). Catalysed by L-rhamnonate dehydratase: rhmD (SBA_ch1_06540).
2-Dehydro-3-deoxy-L-rhamnonate <=> 2,4-Diketo-3-deoxy-L-fuconate. 2-Dehydro-3-deoxy-L-rhamnonate + NAD+ <=> 2,4-Diketo-3-deoxy-L-fuconate + NADH + H+ (R11339, EC 1.1.1.401). Catalysed by 2-dehydro-3-deoxy-L-rhamnonate dehydrogenase (NAD+): SBA_ch1_06560.
2,4-Diketo-3-deoxy-L-fuconate <=> (S)-Lactate. 2,4-Diketo-3-deoxy-L-fuconate + H2O <=> (S)-Lactate + Pyruvate (R10691, EC 3.7.1.26). Catalysed by 2,4-didehydro-3-deoxy-L-rhamnonate hydrolase: SBA_ch1_06550.
Deoxycytidine <=> Deoxyuridine. Deoxycytidine + H2O <=> Deoxyuridine + Ammonia (R02485, EC 3.5.4.5). Catalysed by cytidine deaminase: SBA_ch1_32090.
Deoxyuridine <=> dUMP. ATP + Deoxyuridine <=> ADP + dUMP (R02099, EC 2.7.1.21). Catalysed by thymidine kinase: tdk.
(R)-Lactaldehyde <=> Methylglyoxal. (R)-Lactaldehyde + NAD+ <=> Methylglyoxal + NADH + H+ (R02527, EC 1.1.1.79). Catalysed by glyoxylate/hydroxypyruvate reductase: SBA_ch2_6900.
(R)-S-Lactoylglutathione <=> Methylglyoxal. (R)-S-Lactoylglutathione <=> Glutathione + Methylglyoxal (R02530, EC 4.4.1.5). Catalysed by lactoylglutathione lyase: gloA (SBA_ch1_08020).
beta-D-Fructose 6-phosphate <=> alpha-D-Glucose 6-phosphate. alpha-D-Glucose 6-phosphate <=> beta-D-Fructose 6-phosphate (R02740, EC 5.3.1.9). Catalysed by glucose-6-phosphate isomerase: SBA_ch1_24830.
3-Oxoacyl-[acyl-carrier protein] <=> (3R)-3-Hydroxyacyl-[acyl-carrier protein]. (3R)-3-Hydroxyacyl-[acyl-carrier protein] + NADP+ <=> 3-Oxoacyl-[acyl-carrier protein] + NADPH + H+ (R02767, EC 1.1.1.100). Catalysed by 3-oxoacyl-[acyl-carrier protein] reductase: SBA_ch1_21330, SBA_ch1_32760, SBA_ch2_0570, fabG-2, fabG_1, SBA_ch2_4600.
(3R)-3-Hydroxyacyl-[acyl-carrier protein] <=> trans-2,3-Dehydroacyl-[acyl-carrier protein]. (3R)-3-Hydroxyacyl-[acyl-carrier protein] <=> trans-2,3-Dehydroacyl-[acyl-carrier protein] + H2O (R10208, EC 4.2.1.59). Catalysed by 3-hydroxyacyl-[acyl-carrier-protein] dehydratase: fabZ.
UDP-N-acetylmuramoyl-L-alanine <=> UDP-N-acetylmuramoyl-L-alanyl-D-glutamate. ATP + UDP-N-acetylmuramoyl-L-alanine + D-Glutamate <=> ADP + Orthophosphate + UDP-N-acetylmuramoyl-L-alanyl-D-glutamate (R02783, EC 6.3.2.9). Catalysed by UDP-N-acetylmuramoylalanine--D-glutamate ligase: murD (SBA_ch1_35030).
UDP-N-acetylmuramoyl-L-alanyl-gamma-D-glutamyl-L-lysine <=> UDPMurNAc(oyl-L-Ala-D-gamma-Glu-L-Lys-D-Ala-D-Ala). ATP + UDP-N-acetylmuramoyl-L-alanyl-gamma-D-glutamyl-L-lysine + D-Alanyl-D-alanine <=> ADP + Orthophosphate + UDPMurNAc(oyl-L-Ala-D-gamma-Glu-L-Lys-D-Ala-D-Ala) (R04573, EC 6.3.2.10). Catalysed by UDP-N-acetylmuramoyl-tripeptide--D-alanyl-D-alanine ligase: murF.
UDPMurNAc(oyl-L-Ala-D-gamma-Glu-L-Lys-D-Ala-D-Ala) <=> MurAc(oyl-L-Ala-D-gamma-Glu-L-Lys-D-Ala-D-Ala)-diphospho-undecaprenol. UDPMurNAc(oyl-L-Ala-D-gamma-Glu-L-Lys-D-Ala-D-Ala) + di-trans,poly-cis-Undecaprenyl phosphate <=> UMP + MurAc(oyl-L-Ala-D-gamma-Glu-L-Lys-D-Ala-D-Ala)-diphospho-undecaprenol (R05629, EC 2.7.8.13). Catalysed by phospho-N-acetylmuramoyl-pentapeptide-transferase: mraY.
MurAc(oyl-L-Ala-D-gamma-Glu-L-Lys-D-Ala-D-Ala)-diphospho-undecaprenol <=> Undecaprenyl-diphospho-N-acetylmuramoyl-(N-acetylglucosamine)-L-alanyl-gamma-D-glutamyl-L-lysyl-D-alanyl-D-alanine. MurAc(oyl-L-Ala-D-gamma-Glu-L-Lys-D-Ala-D-Ala)-diphospho-undecaprenol + UDP-N-acetyl-alpha-D-glucosamine <=> Undecaprenyl-diphospho-N-acetylmuramoyl-(N-acetylglucosamine)-L-alanyl-gamma-D-glutamyl-L-lysyl-D-alanyl-D-alanine + UDP (R05662, EC 2.4.1.227). Catalysed by UDP-N-acetylglucosamine--N-acetylmuramyl-(pentapeptide) pyrophosphoryl-undecaprenol N-acetylglucosamine transferase: murG.
XTP <=> Xanthosine 5'-phosphate. XTP + H2O <=> Xanthosine 5'-phosphate + Diphosphate (R02720, EC 3.6.1.66). Catalysed by XTP/dITP diphosphohydrolase: SBA_ch1_13420.
5-Hydroxyindoleacetaldehyde <=> Serotonin. Serotonin + H2O + Oxygen <=> 5-Hydroxyindoleacetaldehyde + Ammonia + Hydrogen peroxide (R02908, EC 1.4.3.4). Catalysed by monoamine oxidase: SBA_ch1_00390.
Pantetheine <=> Pantetheine 4'-phosphate. ATP + Pantetheine <=> ADP + Pantetheine 4'-phosphate (R02971, EC 2.7.1.33). Catalysed by type III pantothenate kinase: coaX.
UDP-N-acetylmuramoyl-L-alanine <=> UDP-N-acetylmuramate. ATP + UDP-N-acetylmuramate + L-Alanine <=> ADP + Orthophosphate + UDP-N-acetylmuramoyl-L-alanine (R03193, EC 6.3.2.8). Catalysed by UDP-N-acetylmuramate--alanine ligase: murC (SBA_ch1_35000).
4-Trimethylammoniobutanal <=> 4-Trimethylammoniobutanoate. 4-Trimethylammoniobutanal + NAD+ + H2O <=> 4-Trimethylammoniobutanoate + NADH + H+ (R03283, EC 1.2.1.3). Catalysed by aldehyde dehydrogenase (NAD+): SBA_ch1_19020, SBA_ch1_21270, SBA_ch2_0070, SBA_ch2_1810, SBA_ch2_5360, SBA_ch2_6300, SBA_ch2_6330, SBA_ch2_7050, SBA_ch2_7790.
2-Carboxy-2,5-dihydro-5-oxofuran-2-acetate <=> 2-Oxo-2,3-dihydrofuran-5-acetate. 2-Carboxy-2,5-dihydro-5-oxofuran-2-acetate <=> 2-Oxo-2,3-dihydrofuran-5-acetate + CO2 (R03470, EC 4.1.1.44). Catalysed by 4-carboxymuconolactone decarboxylase: SBA_ch2_1280, SBA_ch2_7810.
Carbamate <=> Carbamoyl phosphate. ATP + Carbamate <=> ADP + Carbamoyl phosphate (R01395, EC 6.3.5.5). Catalysed by carbamoyl-phosphate synthase large subunit: carB; carbamoyl-phosphate synthase small subunit: carA.
D-Allose 6-phosphate <=> D-Allulose 6-phosphate (R09030, EC 5.3.1.6). Catalysed by ribose 5-phosphate isomerase B: SBA_ch1_29590.
L-Selenocysteine <=> L-Alanine + Hydrogen selenide. L-Selenocysteine + Reduced acceptor <=> Hydrogen selenide + L-Alanine + Acceptor (R03599, EC 4.4.1.16). Catalysed by cysteine desulfurase / selenocysteine lyase: SBA_ch1_08920.
Aminoacetone <=> Methylglyoxal. Aminoacetone + H2O + Oxygen <=> Methylglyoxal + Ammonia + Hydrogen peroxide (R02529, EC 1.4.3.4). Catalysed by monoamine oxidase: SBA_ch1_00390.
Phylloquinone <=> Phylloquinol. Phylloquinone + NADH + H+ <=> Phylloquinol + NAD+ (R03816, EC 1.6.5.2). Catalysed by NAD(P)H dehydrogenase (quinone): SBA_ch1_32220; NAD(P)H dehydrogenase (quinone): SBA_ch2_6500.
Glutaminyl-tRNA <=> L-Glutamyl-tRNA(Gln). Glutaminyl-tRNA + L-Glutamate + Orthophosphate + ADP <=> L-Glutamyl-tRNA(Gln) + L-Glutamine + ATP + H2O (R03905, EC 6.3.5.7). Catalysed by aspartyl-tRNA(Asn)/glutamyl-tRNA(Gln) amidotransferase subunit A: gatA (SBA_ch1_29850); aspartyl-tRNA(Asn)/glutamyl-tRNA(Gln) amidotransferase subunit B: gatB (SBA_ch1_29830); aspartyl-tRNA(Asn)/glutamyl-tRNA(Gln) amidotransferase subunit C: gatC (SBA_ch1_29860).
Chloranil <=> Tetrachlorohydroquinone. Tetrachlorohydroquinone + NAD+ <=> Chloranil + NADH + H+ (R11585, EC 1.1.1.404). Catalysed by tetrachlorobenzoquinone reductase: SBA_ch1_21300.
2-Hydroxyglutarate <=> 2-Hydroxyglutaryl-CoA. Acetyl-CoA + 2-Hydroxyglutarate <=> Acetate + 2-Hydroxyglutaryl-CoA (R04000, EC 2.8.3.12). Catalysed by glutaconate CoA-transferase, subunit B: SBA_ch2_4350.
3-Hydroxyisovaleryl-CoA <=> 3-Methylcrotonyl-CoA. 3-Hydroxyisovaleryl-CoA <=> 3-Methylcrotonyl-CoA + H2O (R04137, EC 4.2.1.17). Catalysed by enoyl-CoA hydratase: SBA_ch1_33070; 3-hydroxyacyl-CoA dehydrogenase / enoyl-CoA hydratase / 3-hydroxybutyryl-CoA epimerase: SBA_ch1_33150, SBA_ch2_0850.
alpha-D-Galactosyl-(1->4)-beta-D-galactosyl-(1->4)-beta-D-glucosyl-(1<->1)-ceramide <=> Lactosylceramide. alpha-D-Galactosyl-(1->4)-beta-D-galactosyl-(1->4)-beta-D-glucosyl-(1<->1)-ceramide + H2O <=> D-Galactose + Lactosylceramide (R03618, EC 3.2.1.22). Catalysed by alpha-galactosidase: SBA_ch2_7590.
(2S,3S)-3-Hydroxy-2-methylbutanoyl-CoA <=> 2-Methylacetoacetyl-CoA. (2S,3S)-3-Hydroxy-2-methylbutanoyl-CoA + NAD+ <=> 2-Methylacetoacetyl-CoA + NADH + H+ (R04203, EC 1.1.1.35). Catalysed by 3-hydroxyacyl-CoA dehydrogenase / enoyl-CoA hydratase / 3-hydroxybutyryl-CoA epimerase: SBA_ch1_33150, SBA_ch2_0850.
(2S,3S)-3-Hydroxy-2-methylbutanoyl-CoA <=> 2-Methylbut-2-enoyl-CoA. (2S,3S)-3-Hydroxy-2-methylbutanoyl-CoA <=> 2-Methylbut-2-enoyl-CoA + H2O (R04204, EC 4.2.1.17). Catalysed by enoyl-CoA hydratase: SBA_ch1_33070; 3-hydroxyacyl-CoA dehydrogenase / enoyl-CoA hydratase / 3-hydroxybutyryl-CoA epimerase: SBA_ch1_33150, SBA_ch2_0850.
2-Methylbut-2-enoyl-CoA <=> (S)-2-Methylbutanoyl-CoA. (S)-2-Methylbutanoyl-CoA + Acceptor <=> 2-Methylbut-2-enoyl-CoA + Reduced acceptor (R03172, EC 1.3.8.7). Catalysed by acyl-CoA dehydrogenase: SBA_ch1_18960, SBA_ch1_22200, SBA_ch2_0500, SBA_ch2_0750.
2-Hydroxy-2-hydropyrone-4,6-dicarboxylate <=> 2-Pyrone-4,6-dicarboxylate. 2-Hydroxy-2-hydropyrone-4,6-dicarboxylate + NAD+ <=> 2-Pyrone-4,6-dicarboxylate + NADH + H+ (R04278, EC 1.1.1.312). Catalysed by 2-hydroxy-4-carboxymuconate semialdehyde hemiacetal dehydrogenase: SBA_ch2_7430.
2-Pyrone-4,6-dicarboxylate <=> (1E)-4-Oxobut-1-ene-1,2,4-tricarboxylate. 2-Pyrone-4,6-dicarboxylate + H2O <=> (1E)-4-Oxobut-1-ene-1,2,4-tricarboxylate (R04277, EC 3.1.1.57). Catalysed by 2-pyrone-4,6-dicarboxylate lactonase: SBA_ch2_7350.
(1E)-4-Oxobut-1-ene-1,2,4-tricarboxylate <=> (1E,3E)-4-Hydroxybuta-1,3-diene-1,2,4-tricarboxylate (R07839, EC 5.3.2.8). Catalysed by 4-oxalomesaconate tautomerase: fldA (SBA_ch2_7360).
2-Hydroxy-2-hydropyrone-4,6-dicarboxylate <=> 2-Pyrone-4,6-dicarboxylate. 2-Hydroxy-2-hydropyrone-4,6-dicarboxylate + NADP+ <=> 2-Pyrone-4,6-dicarboxylate + NADPH + H+ (R04279, EC 1.1.1.312). Catalysed by 2-hydroxy-4-carboxymuconate semialdehyde hemiacetal dehydrogenase: SBA_ch2_7430.
4-Hydroxyphenylethanol <=> 4-Hydroxyphenylacetaldehyde. 4-Hydroxyphenylethanol + NAD+ <=> 4-Hydroxyphenylacetaldehyde + NADH + H+ (R04304, EC 1.1.1.90). Catalysed by aryl-alcohol dehydrogenase: SBA_ch1_02270, SBA_ch2_1780.
4-Carboxy-4-hydroxy-2-oxoadipate <=> (1E)-4-Oxobut-1-ene-1,2,4-tricarboxylate. 4-Carboxy-4-hydroxy-2-oxoadipate <=> (1E)-4-Oxobut-1-ene-1,2,4-tricarboxylate + H2O (R04478, EC 4.2.1.83). Catalysed by 4-oxalmesaconate hydratase: fldW (SBA_ch2_7400).
3-(3-Hydroxyphenyl)propanoic acid <=> 3-(2,3-Dihydroxyphenyl)propanoate. 3-(3-Hydroxyphenyl)propanoic acid + Oxygen + NADH + H+ <=> 3-(2,3-Dihydroxyphenyl)propanoate + H2O + NAD+ (R06786, EC 1.14.13.127). Catalysed by 3-(3-hydroxy-phenyl)propionate hydroxylase: mhpA.
Phenylpropanoate <=> cis-3-(Carboxy-ethyl)-3,5-cyclo-hexadiene-1,2-diol. Phenylpropanoate + Oxygen + NADH + H+ <=> cis-3-(Carboxy-ethyl)-3,5-cyclo-hexadiene-1,2-diol + NAD+ (R06782, EC 1.14.12.19). Catalysed by 3-phenylpropionate/trans-cinnamate dioxygenase ferredoxin reductase component: SBA_ch1_32670, SBA_ch2_5150.
5-Hydroxyindoleacetaldehyde <=> 5-Hydroxyindoleacetate. 5-Hydroxyindoleacetaldehyde + NAD+ + H2O <=> 5-Hydroxyindoleacetate + H+ + NADH (R04903, EC 1.2.1.3). Catalysed by aldehyde dehydrogenase (NAD+): SBA_ch1_19020, SBA_ch1_21270, SBA_ch2_0070, SBA_ch2_1810, SBA_ch2_5360, SBA_ch2_6300, SBA_ch2_6330, SBA_ch2_7050, SBA_ch2_7790.
5-Hydroxykynurenamine <=> 4,6-Dihydroxyquinoline. 5-Hydroxykynurenamine + H2O + Oxygen <=> 4,6-Dihydroxyquinoline + Ammonia + Hydrogen peroxide + H2O (R04908, EC 1.4.3.4). Catalysed by monoamine oxidase: SBA_ch1_00390.
L-Selenocystathionine <=> Selenohomocysteine. L-Selenocystathionine + H2O <=> Selenohomocysteine + Ammonia + Pyruvate (R04941, EC 4.4.1.13). Catalysed by cysteine-S-conjugate beta-lyase: metC.
Selenohomocysteine <=> L-Selenomethionine. Selenohomocysteine + 5-Methyltetrahydropteroyltri-L-glutamate <=> L-Selenomethionine + Tetrahydropteroyltri-L-glutamate (R09365, EC 2.1.1.13). Catalysed by 5-methyltetrahydrofolate--homocysteine methyltransferase: SBA_ch1_13210, SBA_ch1_13220.
L-Selenomethionine <=> Methaneselenol. L-Selenomethionine + H2O <=> Methaneselenol + Ammonia + 2-Oxobutanoate (R04770, EC 4.4.1.11). Catalysed by methionine-gamma-lyase: mdeA.
L-Selenomethionine <=> Selenomethionyl-tRNA(Met). ATP + L-Selenomethionine + tRNA(Met) <=> AMP + Diphosphate + Selenomethionyl-tRNA(Met) (R04773, EC 6.1.1.10). Catalysed by methionyl-tRNA synthetase: metG (SBA_ch1_23630).
Ethanol <=> Acetaldehyde. Ethanol + 2 Ferricytochrome c <=> 2 Ferrocytochrome c + Acetaldehyde + 2 H+ (R05198, EC 1.1.2.8). Catalysed by alcohol dehydrogenase (cytochrome c): SBA_ch1_04740.
trans-3-Chloroacrylic acid <=> trans-3-Chloroallyl aldehyde. trans-3-Chloroallyl aldehyde + H2O <=> trans-3-Chloroacrylic acid + 2 H+ (R05237, EC 1.2.1.3). Catalysed by aldehyde dehydrogenase (NAD+): SBA_ch1_19020, SBA_ch1_21270, SBA_ch2_0070, SBA_ch2_1810, SBA_ch2_5360, SBA_ch2_6300, SBA_ch2_6330, SBA_ch2_7050, SBA_ch2_7790.
trans-3-Chloroallyl aldehyde <=> trans-3-Chloro-2-propene-1-ol. trans-3-Chloro-2-propene-1-ol + NAD+ <=> trans-3-Chloroallyl aldehyde + NADH + H+ (R05233, EC 1.1.1.1). Catalysed by S-(hydroxymethyl)glutathione dehydrogenase / alcohol dehydrogenase: SBA_ch1_21450, adhC.
cis-3-Chloroacrylic acid <=> cis-3-Chloroallyl aldehyde. cis-3-Chloroallyl aldehyde + H2O <=> cis-3-Chloroacrylic acid + 2 H+ (R05238, EC 1.2.1.3). Catalysed by aldehyde dehydrogenase (NAD+): SBA_ch1_19020, SBA_ch1_21270, SBA_ch2_0070, SBA_ch2_1810, SBA_ch2_5360, SBA_ch2_6300, SBA_ch2_6330, SBA_ch2_7050, SBA_ch2_7790.
cis-3-Chloroallyl aldehyde <=> cis-3-Chloro-2-propene-1-ol. cis-3-Chloro-2-propene-1-ol + NAD+ <=> cis-3-Chloroallyl aldehyde + NADH + H+ (R05234, EC 1.1.1.1). Catalysed by S-(hydroxymethyl)glutathione dehydrogenase / alcohol dehydrogenase: SBA_ch1_21450, adhC.
Chloroacetic acid <=> Chloroacetaldehyde. Chloroacetaldehyde + NAD+ + H2O <=> Chloroacetic acid + NADH + H+ (R05286, EC 1.2.1.3). Catalysed by aldehyde dehydrogenase (NAD+): SBA_ch1_19020, SBA_ch1_21270, SBA_ch2_0070, SBA_ch2_1810, SBA_ch2_5360, SBA_ch2_6300, SBA_ch2_6330, SBA_ch2_7050, SBA_ch2_7790.
Chloroacetaldehyde <=> 2-Chloroethanol. 2-Chloroethanol + 2 Ferricytochrome c <=> Chloroacetaldehyde + 2 Ferrocytochrome c + 2 H+ (R05285, EC 1.1.2.8). Catalysed by alcohol dehydrogenase (cytochrome c): SBA_ch1_04740.
Chloroacetic acid <=> Glycolate. Chloroacetic acid + H2O <=> Glycolate + Hydrochloric acid (R05287, EC 3.8.1.2). Catalysed by 2-haloacid dehalogenase: SBA_ch1_18990, SBA_ch2_6910.
Adipyl-CoA <=> 5-Carboxy-2-pentenoyl-CoA. Adipyl-CoA + FAD <=> 5-Carboxy-2-pentenoyl-CoA + FADH2 (R06943, EC 1.3.99.-). Catalysed by acyl-CoA dehydrogenase: SBA_ch1_21220.
cis-2-Chloro-4-carboxymethylenebut-2-en-1,4-olide <=> 2-Chloromaleylacetate. cis-2-Chloro-4-carboxymethylenebut-2-en-1,4-olide + H2O <=> 2-Chloromaleylacetate (R05511, EC 3.1.1.45). Catalysed by carboxymethylenebutenolidase: SBA_ch1_03520, SBA_ch1_05310.
L-Allothreonine <=> Glycine. L-Allothreonine <=> Glycine + Acetaldehyde (R06171, EC 4.1.2.48). Catalysed by threonine aldolase: ltaE.
(R,R)-Tartaric acid <=> 2-Hydroxy-3-oxosuccinate. (R,R)-Tartaric acid + NAD+ <=> 2-Hydroxy-3-oxosuccinate + NADH + H+ (R06180, EC 1.1.1.93). Catalysed by tartrate dehydrogenase/decarboxylase / D-malate dehydrogenase: SBA_ch2_7080.
4-Fluoromuconolactone <=> 2-Maleylacetate. 4-Fluoromuconolactone + H2O <=> 2-Maleylacetate + Hydrofluoric acid (R08121, EC 3.1.1.45). Catalysed by carboxymethylenebutenolidase: SBA_ch1_03520, SBA_ch1_05310.
Linamarin <=> Acetone cyanohydrin. Linamarin + H2O <=> Acetone cyanohydrin + beta-D-Glucose (R10040, EC 3.2.1.21). Catalysed by beta-glucosidase: SBA_ch1_00860, SBA_ch1_18730, SBA_ch1_21090, SBA_ch1_21100, SBA_ch1_35610, SBA_ch2_5750, SBA_ch2_8010; beta-glucosidase: SBA_ch1_34180, bgl.
2-Dehydro-3-deoxy-L-fuconate <=> 2,4-Diketo-3-deoxy-L-fuconate. 2-Dehydro-3-deoxy-L-fuconate + NAD+ <=> 2,4-Diketo-3-deoxy-L-fuconate + NADH + H+ (R10690, EC 1.1.1.434). Catalysed by 2-dehydro-3-deoxy-L-fuconate 4-dehydrogenase: ucpA1_1 (SBA_ch2_2710), ucpA1_2 (SBA_ch2_3070).
L-Rhamnose <=> L-Rhamnono-1,4-lactone. L-Rhamnose + NADP+ <=> L-Rhamnono-1,4-lactone + NADPH + H+ (R10788, EC 1.1.1.377, 1.1.1.378). Catalysed by L-rhamnose 1-dehydrogenase: SBA_ch1_06520.
(S)-2-Aminobutanoate <=> 2-Oxobutanoate. (S)-2-Aminobutanoate + 2-Oxoglutarate <=> 2-Oxobutanoate + L-Glutamate (R10991, EC 2.6.1.42). Catalysed by branched-chain amino acid aminotransferase: ilvE.
(S)-2-Aminobutanoate <=> gamma-L-Glutamyl-L-2-aminobutyrate. ATP + L-Glutamate + (S)-2-Aminobutanoate <=> ADP + Orthophosphate + gamma-L-Glutamyl-L-2-aminobutyrate (R10993, EC 6.3.2.2). Catalysed by glutamate---cysteine ligase: gsh1.
gamma-L-Glutamyl-L-2-aminobutyrate <=> Ophthalmate. ATP + gamma-L-Glutamyl-L-2-aminobutyrate + Glycine <=> ADP + Orthophosphate + Ophthalmate (R10994, EC 6.3.2.3). Catalysed by glutathione synthase: gshB.
L-Rhamnose <=> L-Rhamnono-1,4-lactone. L-Rhamnose + NAD+ <=> L-Rhamnono-1,4-lactone + NADH + H+ (R10995, EC 1.1.1.378). Catalysed by L-rhamnose 1-dehydrogenase: SBA_ch1_06520.
H. pylori KDO2-lipid IVA <=> Stearoyl-KDO2-lipid IVA. Octadecanoyl-[acyl-carrier protein] + H. pylori KDO2-lipid IVA <=> Stearoyl-KDO2-lipid IVA + Acyl-carrier protein (R12193, EC 2.3.1.-). Catalysed by Kdo2-lipid IVA lauroyltransferase/acyltransferase: htrB.
Acyl-[acyl-carrier protein] <=> Acyl phosphate. Acyl-[acyl-carrier protein] + Orthophosphate <=> Acyl phosphate + Acyl-carrier protein (R12240, EC 2.3.1.274). Catalysed by phosphate acyltransferase: plsX (SBA_ch1_07960).
Daidzin <=> Daidzein. Daidzin + H2O <=> Daidzein + beta-D-Glucose (R13051, EC 3.2.1.21). Catalysed by beta-glucosidase: SBA_ch1_00860, SBA_ch1_18730, SBA_ch1_21090, SBA_ch1_21100, SBA_ch1_35610, SBA_ch2_5750, SBA_ch2_8010; beta-glucosidase: SBA_ch1_34180, bgl.
Acyl-[acyl-carrier protein] + Malonyl-[acyl-carrier protein] <=> 3-Oxoacyl-[acyl-carrier protein] + CO2 + Acyl-carrier protein (R02768, EC 2.3.1.179). Catalysed by 3-oxoacyl-[acyl-carrier-protein] synthase II: SBA_ch1_32720.

[Other genes on the map]
SBA_ch1_12500: ubiquinol-cytochrome c reductase iron-sulfur subunit [K00411; EC 7.1.1.8]
fbcB (SBA_ch1_12510): cytochrome b [K00412]
SBA_ch1_12520: ubiquinol cytochrome C oxidoreductase [K00413]
SBA_ch2_4480: hypothetical protein [K01822; EC 5.3.3.1]
atpB (SBA_ch1_26830): ATP synthase subunit a [K02108]
atpF1 (SBA_ch1_26800): ATP synthase subunit b 1 [K02109]
SBA_ch1_26810: hypothetical protein [K02109]
SBA_ch1_26820: hypothetical protein [K02110]
atpA (SBA_ch1_15830): ATP synthase subunit alpha [K02111; EC 7.1.2.2, 7.2.2.1]
atpD (SBA_ch1_15800): ATP synthase subunit beta [K02112; EC 7.1.2.2, 7.2.2.1]
atpH (SBA_ch1_15840): ATP synthase subunit delta [K02113]
SBA_ch1_15790: hypothetical protein [K02114]
atpG (SBA_ch1_15810): ATP synthase gamma chain [K02115]
ctaG (SBA_ch1_03880): cytochrome c oxidase assembly protein CtaG [K02258]
coxA (SBA_ch1_03910): cytochrome c oxidase subunit 1 [K02274; EC 7.1.1.9]
SBA_ch1_03930: hypothetical protein [K02275; EC 7.1.1.9]
ctaE (SBA_ch1_03870): cytochrome B562 [K02276; EC 7.1.1.9]
SBA_ch1_33460: cytochrome o ubiquinol oxidase subunit III [K02299]
SBA_ch1_33470: cytochrome o ubiquinol oxidase subunit IV [K02300]
SBA_ch1_35070: peptidoglycan glycosyltransferase [K03587; EC 3.4.16.4]
mtgA (SBA_ch1_25840): monofunctional biosynthetic peptidoglycan transglycosylase [K03814; EC 2.4.99.28]
vanA_3 (SBA_ch2_5410): (2Fe-2S)-binding protein [K03862; EC 1.14.13.82]
vanA_4 (SBA_ch2_5500): (2Fe-2S)-binding protein [K03862; EC 1.14.13.82]
pobB (SBA_ch2_5490): diguanylate cyclase [K03863]
SBA_ch1_02670: penicillin-binding protein [K05366; EC 2.4.99.28, 3.4.16.4]
pbpX (SBA_ch1_05260): penicillin-binding protein 1A [K05366; EC 2.4.99.28, 3.4.16.4]
SBA_ch1_33660: penicillin-binding protein 1A [K05366; EC 2.4.99.28, 3.4.16.4]
pbpA (SBA_ch1_25690): peptidoglycan glycosyltransferase [K05515; EC 3.4.16.4]
SBA_ch1_23660: D-alanyl-D-alanine carboxypeptidase [K07258; EC 3.4.16.4]
SBA_ch1_00510: hypothetical protein [K08738]
SBA_ch1_25710: cytochrome C protein [K08738]
SBA_ch1_34640: short-chain dehydrogenase [K28561; EC 1.-.-.-]
SBA_ch2_2700: L-fucose mutarotase [K29028; EC 5.1.3.29]

[Modules complete in this genome]
Valine/isoleucine biosynthesis, pyruvate => valine / 2-oxobutanoate => isoleucine (M00019)
Serine biosynthesis, glycerate-3P => serine (M00020)
Cysteine biosynthesis, serine => cysteine (M00021)
Shikimate pathway, phosphoenolpyruvate + erythrose-4P => chorismate (M00022)
Tryptophan biosynthesis, chorismate => tryptophan (M00023)
Histidine biosynthesis, PRPP => histidine (M00026)
Ornithine biosynthesis, glutamate => ornithine (M00028)
De novo purine biosynthesis, PRPP + glutamine => IMP (M00048)
Adenine ribonucleotide biosynthesis, IMP => ADP,ATP (M00049)
Guanine ribonucleotide biosynthesis, IMP => GDP,GTP (M00050)
Pyrimidine ribonucleotide biosynthesis, UMP => UDP/UTP,CDP/CTP (M00052)
Deoxyribonucleotide biosynthesis, ADP/GDP/CDP/UDP => dATP/dGTP/dCTP/dUTP (M00053)
beta-Oxidation, acyl-CoA synthesis (M00086)
Glucuronate degradation, glucuronate => pyruvate + glyceraldehyde-3P (M00061)
Histidine degradation, histidine => N-formiminoglutamate => glutamate (M00045)
NADH:quinone oxidoreductase, prokaryotes (M00144)
Succinate dehydrogenase, prokaryotes (M00149)
Citrate cycle, first carbon oxidation, oxaloacetate => 2-oxoglutarate (M00010)
Citrate cycle, second carbon oxidation, 2-oxoglutarate => oxaloacetate (M00011)
Glyoxylate cycle (M00012)
Glycolysis, core module involving three-carbon compounds (M00002)
Gluconeogenesis, oxaloacetate => fructose-6P (M00003)
PRPP biosynthesis, ribose-5P => PRPP (M00005)
NAD biosynthesis, aspartate => quinolinate => NAD (M00115)
Glutathione biosynthesis, glutamate => glutathione (M00118)
Pentose phosphate pathway, non-oxidative phase, fructose-6P => ribose-5P (M00007)
Entner-Doudoroff pathway, glucose-6P => glyceraldehyde-3P + pyruvate (M00008)
Citrate cycle (TCA cycle, Krebs cycle) (M00009)
Proline biosynthesis, glutamate => proline (M00015)
Lysine biosynthesis, succinyl-DAP pathway, aspartate => lysine (M00016)
Threonine biosynthesis, aspartate => homoserine => threonine (M00018)
Coenzyme A biosynthesis, pantothenate => CoA (M00120)
Cobalamin biosynthesis, cobyrinate a,c-diamide => cobalamin (M00122)
Biotin biosynthesis, pimeloyl-ACP/CoA => biotin (M00123)
Lycopene biosynthesis, geranylgeranyl-PP => lycopene (M00097)
Propanoyl-CoA metabolism, propanoyl-CoA => succinyl-CoA (M00741)
Cytochrome bc1 complex respiratory unit (M00151)
Cytochrome c oxidase, prokaryotes (M00155)
UDP-Glc biosynthesis, Glc => UDP-Glc (M00549)
Glycine cleavage system (M00621)
Cytochrome o ubiquinol oxidase (M00417)
Assimilatory nitrate reduction, nitrate => ammonia (M00531)
Isoleucine biosynthesis, threonine => 2-oxobutanoate => isoleucine (M00570)
F-type ATPase, prokaryotes and chloroplasts (M00157)
Leucine biosynthesis, 2-oxoisovalerate => 2-oxoisocaproate (M00432)
Fatty acid biosynthesis, initiation (M00082)
Fatty acid biosynthesis, elongation (M00083)
CAM (Crassulacean acid metabolism), dark (M00168)
Pyruvate oxidation, pyruvate => acetyl-CoA (M00307)
beta-Oxidation (M00087)
Phosphatidylcholine (PC) biosynthesis, PE => PC (M00091)
Phosphatidylethanolamine (PE) biosynthesis, PA => PS => PE (M00093)
CAM (Crassulacean acid metabolism), light (M00169)
Arginine biosynthesis, ornithine => arginine (M00844)
dTDP-L-Rha biosynthesis, Glc-1P => dTDP-L-Rha (M00793)
Glycogen biosynthesis, glucose-1P => glycogen/starch (M00854)
Lipoic acid biosynthesis, plants and bacteria, octanoyl-ACP => dihydrolipoyl-E2/H (M00881)
Molybdenum cofactor biosynthesis, GTP => molybdenum cofactor (M00880)
Pyrimidine deoxyribonucleotide biosynthesis, UDP => dTTP (M00938)
Proline degradation, proline => glutamate (M00970)
UDP-GlcNAc biosynthesis, prokaryotes, Fru-6P => UDP-GlcNAc (M00909)
UDP-MurNAc biosynthesis, Fru-6P => UDP-MurNAc (M00995)
UDP-GlcA/GalA biosynthesis, UDP-Glc => UDP-GlcA => UDP-GalA (M00999)
UDP-ManNAcA biosynthesis, UDP-GlcNAc => UDP-ManNAcA (M01014)
UDP-Galf biosynthesis, UDP-Glc => UDP-Galf (M01004)
Zeaxanthin biosynthesis, lycopene => beta-carotene => zeaxanthin (M01045)
GDP-Man biosynthesis, Fru-6P => GDP-Man (M01000)
